A KEGG organism pathway
Organism: Sporomusa acidovorans (Prokaryotes > Bacteria > other Bacillota > Sporomusa)
Derived from the reference map by orthology, which does not show that the pathway is active here.
Only part of this genome's gene assignments is listed here. (part 6 of 6)

## Further reactions
  Propanoate <=> Propanoyl-CoA. Acetyl-CoA + Propanoate <=> Acetate + Propanoyl-CoA (R00928, EC 2.8.3.1). Catalysed by propionate CoA-transferase: carA_1, carA_3, carA_4.
  Propanoate <=> Propanoyl phosphate. ATP + Propanoate <=> ADP + Propanoyl phosphate (R01353, EC 2.7.2.1). Catalysed by acetate kinase: ackA.
  D-Tagatose 6-phosphate <=> D-Tagatose 1,6-bisphosphate. D-Tagatose 6-phosphate + ATP <=> D-Tagatose 1,6-bisphosphate + ADP (R03236, EC 2.7.1.11). Catalysed by 6-phosphofructokinase 1: pfkA_2; ATP-dependent phosphofructokinase / diphosphate-dependent phosphofructokinase: pfkA_1, pfp.
  D-Tagatose 6-phosphate <=> D-Tagatose 1,6-bisphosphate. CTP + D-Tagatose 6-phosphate <=> CDP + D-Tagatose 1,6-bisphosphate (R03237, EC 2.7.1.11). Catalysed by 6-phosphofructokinase 1: pfkA_2.
  D-Tagatose 6-phosphate <=> D-Tagatose 1,6-bisphosphate. UTP + D-Tagatose 6-phosphate <=> UDP + D-Tagatose 1,6-bisphosphate (R03238, EC 2.7.1.11). Catalysed by 6-phosphofructokinase 1: pfkA_2.
  D-Tagatose 6-phosphate <=> D-Tagatose 1,6-bisphosphate. ITP + D-Tagatose 6-phosphate <=> IDP + D-Tagatose 1,6-bisphosphate (R03239, EC 2.7.1.11). Catalysed by 6-phosphofructokinase 1: pfkA_2.
  Glycerone <=> Glycerone phosphate. Phosphoenolpyruvate + Glycerone <=> Pyruvate + Glycerone phosphate (R01012, EC 2.7.1.121). Catalysed by phosphoenolpyruvate---glycerone phosphotransferase subunit DhaK: dhaK (SPACI_056970); phosphoenolpyruvate---glycerone phosphotransferase subunit DhaL: dhaL (SPACI_056960); phosphoenolpyruvate---glycerone phosphotransferase subunit DhaM: dhaM (SPACI_056950).
  N-Carbamoylputrescine <=> Putrescine. N-Carbamoylputrescine + H2O <=> Putrescine + CO2 + Ammonia (R01152, EC 3.5.1.53). Catalysed by N-carbamoylputrescine amidase: amiF (SPACI_010150).
  Putrescine <=> 4-Aminobutyraldehyde. Putrescine + 2-Oxoglutarate <=> 4-Aminobutyraldehyde + L-Glutamate (R01155, EC 2.6.1.82). Catalysed by putrescine aminotransferase: patA.
  Carboxyspermidine <=> Spermidine. Carboxyspermidine <=> Spermidine + CO2 (R09081, EC 4.1.1.96). Catalysed by carboxynorspermidine decarboxylase: nspC.
  3,4-Dihydroxymandelaldehyde <=> 3,4-Dihydroxyphenylethyleneglycol. 3,4-Dihydroxyphenylethyleneglycol + NAD+ <=> 3,4-Dihydroxymandelaldehyde + NADH + H+ (R04880, EC 1.1.1.1). Catalysed by acetaldehyde dehydrogenase / alcohol dehydrogenase: adhE_2.
  L-Glutamate 5-semialdehyde <=> L-Glutamate. L-Glutamate 5-semialdehyde + NAD+ + H2O <=> L-Glutamate + NADH + H+ (R00245, EC 1.2.1.88). Catalysed by 1-pyrroline-5-carboxylate dehydrogenase: putC.
  3'-Phosphoadenylyl sulfate <=> Adenylyl sulfate. 3'-Phosphoadenylyl sulfate + H2O <=> Adenylyl sulfate + Orthophosphate (R00508, EC 3.1.3.7). Catalysed by bifunctional oligoribonuclease and PAP phosphatase NrnA: nrnA (SPACI_026690).
  sn-Glycerol 3-phosphate <=> Glycerone phosphate. sn-Glycerol 3-phosphate + NAD+ <=> Glycerone phosphate + NADH + H+ (R00842, EC 1.1.1.94). Catalysed by glycerol-3-phosphate dehydrogenase (NAD(P)+): gpsA (SPACI_028580).
  sn-Glycerol 3-phosphate <=> Glycerone phosphate. sn-Glycerol 3-phosphate + NADP+ <=> Glycerone phosphate + NADPH + H+ (R00844, EC 1.1.1.94). Catalysed by glycerol-3-phosphate dehydrogenase (NAD(P)+): gpsA.
  sn-Glycerol 3-phosphate <=> Glycerol. ATP + Glycerol <=> ADP + sn-Glycerol 3-phosphate (R00847, EC 2.7.1.30). Catalysed by glycerol kinase: glpK_1 (SPACI_006130), glpK_2 (SPACI_041090).
  sn-Glycerol 3-phosphate <=> Glycerone phosphate. sn-Glycerol 3-phosphate + FAD <=> Glycerone phosphate + FADH2 (R00848, EC 1.1.5.3). Catalysed by glycerol-3-phosphate dehydrogenase: glpA (SPACI_006110), lhgD (SPACI_037300); glycerol-3-phosphate dehydrogenase subunit B: glpB (SPACI_006150).
  sn-Glycerol 3-phosphate <=> 1-Acyl-sn-glycerol 3-phosphate. Acyl phosphate + sn-Glycerol 3-phosphate <=> 1-Acyl-sn-glycerol 3-phosphate + Orthophosphate (R12241, EC 2.3.1.275). Catalysed by acyl phosphate:glycerol-3-phosphate acyltransferase: plsY (SPACI_028590).
  1,2-Diacyl-sn-glycerol <=> 3-D-Glucosyl-1,2-diacylglycerol. UDP-glucose + 1,2-Diacyl-sn-glycerol <=> UDP + 3-D-Glucosyl-1,2-diacylglycerol (R02689, EC 2.4.1.315). Catalysed by processive 1,2-diacylglycerol beta-glucosyltransferase: ugtP_1 (SPACI_003610), ugtP_2 (SPACI_024330), ugtP_3 (SPACI_026040).
  3-D-Glucosyl-1,2-diacylglycerol <=> Diglucosyldiacylglycerol. 3-D-Glucosyl-1,2-diacylglycerol + UDP-glucose <=> Diglucosyldiacylglycerol + UDP (R04377, EC 2.4.1.315). Catalysed by processive 1,2-diacylglycerol beta-glucosyltransferase: ugtP_1, ugtP_2, ugtP_3.
  Diglucosyldiacylglycerol <=> Glycerophosphoglycoglycerolipid. Phosphatidylglycerol + Diglucosyldiacylglycerol <=> 1,2-Diacyl-sn-glycerol + Glycerophosphoglycoglycerolipid (R05081, EC 2.7.8.20). Catalysed by lipoteichoic acid synthase: ltaS1 (SPACI_045910).
  alpha-Kojibiosyldiacylglycerol <=> Glycerophosphoglycoglycerolipid. Phosphatidylglycerol + alpha-Kojibiosyldiacylglycerol <=> 1,2-Diacyl-sn-glycerol + Glycerophosphoglycoglycerolipid (R10849, EC 2.7.8.20). Catalysed by lipoteichoic acid synthase: ltaS1.
  [Glycine cleavage system H]-N6-octanoyl-L-lysine <=> Dihydrolipoylprotein (R12691). Catalysed by lipoyl synthase: SPACI_035960, bioB_6 (SPACI_053590).
  N-Acetyl-D-glucosamine 6-phosphate <=> N-Acetylmuramic acid 6-phosphate. (R)-Lactate + N-Acetyl-D-glucosamine 6-phosphate <=> N-Acetylmuramic acid 6-phosphate + H2O (R08555, EC 4.2.1.126). Catalysed by N-acetylmuramic acid 6-phosphate etherase: murQ (SPACI_052960).
  Ethylene glycol <=> Glycolaldehyde. Ethylene glycol + NAD+ <=> Glycolaldehyde + NADH + H+ (R01781, EC 1.1.1.77). Catalysed by lactaldehyde reductase: fucO_1 (SPACI_005260), fucO_2 (SPACI_013300).
  Ethanolamine <=> Acetaldehyde. Ethanolamine <=> Acetaldehyde + Ammonia (R00749, EC 4.3.1.7). Catalysed by ethanolamine ammonia-lyase large subunit: eutB_1 (SPACI_043970), eutB_2 (SPACI_046170), eutB_3 (SPACI_053240); ethanolamine ammonia-lyase small subunit: eutC_1 (SPACI_043960), eutC_2 (SPACI_046160), eutC_3 (SPACI_053230).
  D-Glucose 6-phosphate <=> D-Fructose 6-phosphate (R00771, EC 5.3.1.9). Catalysed by glucose-6-phosphate isomerase: pgi.
  D-Ornithine <=> 5-Amino-2-oxopentanoic acid. D-Ornithine + 2-Oxo acid <=> 5-Amino-2-oxopentanoic acid + D-Amino acid (R02459, EC 2.6.1.21). Catalysed by D-alanine transaminase: dat.
  D-Ornithine <=> (2R,4S)-2,4-Diaminopentanoate (R02461, EC 5.4.3.5). Catalysed by D-ornithine 4,5-aminomutase subunit beta: oraE (SPACI_032210); D-ornithine 4,5-aminomutase subunit alpha: oraS (SPACI_032220).
  (2R,4S)-2,4-Diaminopentanoate <=> 2-Amino-4-oxopentanoic acid. (2R,4S)-2,4-Diaminopentanoate + H2O + NAD+ <=> 2-Amino-4-oxopentanoic acid + Ammonia + NADH + H+ (R04200, EC 1.4.1.12, 1.4.1.26). Catalysed by 2,4-diaminopentanoate dehydrogenase: ord.
  (2R,4S)-2,4-Diaminopentanoate <=> 2-Amino-4-oxopentanoic acid. (2R,4S)-2,4-Diaminopentanoate + NADP+ + H2O <=> 2-Amino-4-oxopentanoic acid + NADPH + Ammonia + H+ (R04201, EC 1.4.1.12). Catalysed by 2,4-diaminopentanoate dehydrogenase: ord.
  Glutathione <=> Cys-Gly. Glutathione + H2O <=> Cys-Gly + L-Glutamate (R00494, EC 3.4.19.13). Catalysed by gamma-glutamyltranspeptidase / glutathione hydrolase: ywrD (SPACI_046730).
  Cys-Gly <=> Glycine + L-Cysteine. Cys-Gly + H2O <=> L-Cysteine + Glycine (R00899, EC 3.4.11.1). Catalysed by leucyl aminopeptidase: pepA (SPACI_027030).
  Glutathione <=> (5-L-Glutamyl)-L-amino acid. Glutathione + L-Amino acid <=> Cys-Gly + (5-L-Glutamyl)-L-amino acid (R01262, EC 2.3.2.2). Catalysed by gamma-glutamyltranspeptidase / glutathione hydrolase: ywrD.
  R-S-Glutathione <=> R-S-Cysteinylglycine. R-S-Glutathione + H2O <=> R-S-Cysteinylglycine + L-Glutamate (R03916, EC 2.3.2.2). Catalysed by gamma-glutamyltranspeptidase / glutathione hydrolase: ywrD.
  R-S-Cysteinylglycine <=> S-Substituted L-cysteine. R-S-Cysteinylglycine + H2O <=> S-Substituted L-cysteine + Glycine (R04951, EC 3.4.11.1). Catalysed by leucyl aminopeptidase: pepA.
  L-Fuculose 1-phosphate <=> Glycerone phosphate. L-Fuculose 1-phosphate <=> Glycerone phosphate + (S)-Lactaldehyde (R02262, EC 4.1.2.17). Catalysed by L-fuculose-phosphate aldolase: drdA.
  4-Hydroxy-2-oxoglutarate <=> Glyoxylate. 4-Hydroxy-2-oxoglutarate <=> Pyruvate + Glyoxylate (R00470, EC 4.1.3.42). Catalysed by 2-dehydro-3-deoxyphosphogluconate aldolase / (4S)-4-hydroxy-2-oxoglutarate aldolase: kdgA.
  L-Asparagine <=> L-Aspartate. L-Asparagine + H2O <=> L-Aspartate + Ammonia (R00485, EC 3.5.1.1). Catalysed by L-asparaginase: ansZ (SPACI_011240).
  L-Asparagine <=> L-Aspartate. ATP + L-Aspartate + L-Glutamine + H2O <=> AMP + Diphosphate + L-Asparagine + L-Glutamate (R00578, EC 6.3.5.4). Catalysed by asparagine synthase (glutamine-hydrolysing): asnO (SPACI_010680).
  ITP <=> IMP. ITP + H2O <=> IMP + Diphosphate (R00720, EC 3.6.1.66). Catalysed by XTP/dITP diphosphohydrolase: rdgB.
  ITP <=> IDP. ATP + IDP <=> ADP + ITP (R00722, EC 2.7.4.6). Catalysed by nucleoside-diphosphate kinase: ndk.
  Ethanol <=> Acetaldehyde. Ethanol + NAD+ <=> Acetaldehyde + NADH + H+ (R00754, EC 1.1.1.1). Catalysed by acetaldehyde dehydrogenase / alcohol dehydrogenase: adhE_2.
  Dolichyl phosphate D-mannose <=> GDP-mannose + Dolichyl phosphate. GDP-mannose + Dolichyl phosphate <=> GDP + Dolichyl phosphate D-mannose (R01009, EC 2.4.1.83). Catalysed by dolichol-phosphate mannosyltransferase: ppm1 (SPACI_014070).
  D-Ribose <=> D-Ribose 5-phosphate. ATP + D-Ribose <=> ADP + D-Ribose 5-phosphate (R01051, EC 2.7.1.15). Catalysed by ribokinase: rbsK_1 (SPACI_038820), rbsK_2 (SPACI_050340).
  ADP-ribose <=> D-Ribose 5-phosphate. ADP-ribose + H2O <=> AMP + D-Ribose 5-phosphate (R01054, EC 3.6.1.13, 3.6.1.-). Catalysed by ADP-ribose diphosphatase: nudF (SPACI_029070).
  Butanal <=> Butanoyl-CoA. Butanal + CoA + NAD+ <=> Butanoyl-CoA + NADH + H+ (R01172, EC 1.2.1.10). Catalysed by acetaldehyde dehydrogenase (acetylating): adhE_3, adhE_4; acetaldehyde dehydrogenase / alcohol dehydrogenase: adhE_2.
  Butanoylphosphate <=> Butanoyl-CoA. Butanoyl-CoA + Orthophosphate <=> CoA + Butanoylphosphate (R01174, EC 2.3.1.19). Catalysed by phosphate butyryltransferase: pta_1 (SPACI_006550), pta_2 (SPACI_009010), pta_3 (SPACI_018880), pta_4 (SPACI_044970).
  2-Dehydro-3-deoxy-D-xylonate <=> Pyruvate. 2-Dehydro-3-deoxy-D-xylonate <=> Pyruvate + Glycolaldehyde (R01782, EC 4.1.2.28). Catalysed by 2-dehydro-3-deoxy-D-pentonate aldolase: yjhH_1 (SPACI_001600), yagE_1 (SPACI_007610).
  Cob(I)alamin <=> Cobamide coenzyme. ATP + Cob(I)alamin <=> Triphosphate + Cobamide coenzyme (R01492, EC 2.5.1.17). Catalysed by cob(I)alamin adenosyltransferase: yvqK; cob(I)alamin adenosyltransferase: cobO_1, cobO_2, cobO_3.
  Deoxycytidine <=> dCMP. dCMP + H2O <=> Deoxycytidine + Orthophosphate (R01664, EC 3.1.3.5, 3.1.3.89). Catalysed by 5'-nucleotidase: mggB; 5'/3'-nucleotidase: surE; 5'-deoxynucleotidase: yfbR.
  Butanoylphosphate <=> Butanoic acid. ATP + Butanoic acid <=> ADP + Butanoylphosphate (R01688, EC 2.7.2.7). Catalysed by butyrate kinase: buk2_1 (SPACI_000180), buk2_2 (SPACI_006560), buk2_3 (SPACI_009020), buk2_4 (SPACI_029100), buk2_5 (SPACI_044980).
  Butanoic acid <=> Butanoyl-CoA. Butanoyl-CoA + Acetate <=> Butanoic acid + Acetyl-CoA (R01179, EC 2.8.3.8). Catalysed by acetate CoA/acetoacetate CoA-transferase alpha subunit: atoD; acetate CoA/acetoacetate CoA-transferase beta subunit: ctfB.
  (R)-S-Lactoylglutathione <=> (R)-Lactate. (R)-S-Lactoylglutathione + H2O <=> Glutathione + (R)-Lactate (R01736, EC 3.1.2.6). Catalysed by hydroxyacylglutathione hydrolase: gloC (SPACI_029660).
  O-Acetyl-L-homoserine <=> L-Homoserine. Acetyl-CoA + L-Homoserine <=> CoA + O-Acetyl-L-homoserine (R01776, EC 2.3.1.31). Catalysed by homoserine O-succinyltransferase/O-acetyltransferase: metAA.
  O-Acetyl-L-homoserine <=> L-Homocysteine. O-Acetyl-L-homoserine + Thiosulfate + Thioredoxin + H+ <=> L-Homocysteine + Sulfite + Thioredoxin disulfide + Acetate (R02026). Catalysed by cystathionine gamma-synthase: mccB.
  Propane-1,2-diol <=> (S)-Lactaldehyde. Propane-1,2-diol + NAD+ <=> (S)-Lactaldehyde + NADH + H+ (R02257, EC 1.1.1.77). Catalysed by lactaldehyde reductase: fucO_1, fucO_2.
  Nicotinamide-beta-riboside <=> Nicotinamide D-ribonucleotide. Nicotinamide D-ribonucleotide + H2O <=> Nicotinamide-beta-riboside + Orthophosphate (R02323, EC 3.1.3.5). Catalysed by 5'-nucleotidase: mggB; 5'/3'-nucleotidase: surE.
  Nicotinamide D-ribonucleotide <=> NAD+. ATP + Nicotinamide D-ribonucleotide <=> Diphosphate + NAD+ (R00137, EC 2.7.7.18). Catalysed by nicotinate-nucleotide adenylyltransferase: nadD_1, nadD_2.
  Propane-1,2-diol <=> Propanal. Propane-1,2-diol <=> Propanal + H2O (R02376, EC 4.2.1.28). Catalysed by propanediol dehydratase large subunit: dhaB_1 (SPACI_012950), dhaB_2 (SPACI_050050); propanediol dehydratase medium subunit: pduD_1 (SPACI_012960), pduD_2 (SPACI_050040).
  L-Rhamnose <=> L-Rhamnulose (R02437, EC 5.3.1.14). Catalysed by L-rhamnose isomerase: rhaA (SPACI_049680).
  L-Rhamnulose <=> L-Rhamnulose 1-phosphate. ATP + L-Rhamnulose <=> ADP + L-Rhamnulose 1-phosphate (R03014, EC 2.7.1.5). Catalysed by rhamnulokinase: rhaB.
  L-Rhamnulose 1-phosphate <=> Glycerone phosphate. L-Rhamnulose 1-phosphate <=> Glycerone phosphate + (S)-Lactaldehyde (R02263, EC 4.1.2.19). Catalysed by rhamnulose-1-phosphate aldolase: rhaD.
  Deoxycytidine <=> Deoxyuridine. Deoxycytidine + H2O <=> Deoxyuridine + Ammonia (R02485, EC 3.5.4.5). Catalysed by cytidine deaminase: cdd.
  Deoxyuridine <=> dUMP. dUMP + H2O <=> Deoxyuridine + Orthophosphate (R02102, EC 3.1.3.5, 3.1.3.89). Catalysed by 5'-nucleotidase: mggB; 5'/3'-nucleotidase: surE; 5'-deoxynucleotidase: yfbR.
  Deoxyuridine <=> Uracil. Deoxyuridine + Orthophosphate <=> Uracil + 2-Deoxy-D-ribose 1-phosphate (R02484, EC 2.4.2.2). Catalysed by pyrimidine-nucleoside phosphorylase: pdp.
  beta-D-Fructose 6-phosphate <=> alpha-D-Glucose 6-phosphate. alpha-D-Glucose 6-phosphate <=> beta-D-Fructose 6-phosphate (R02740, EC 5.3.1.9). Catalysed by glucose-6-phosphate isomerase: pgi.
  2-Deoxy-D-ribose 1-phosphate <=> 2-Deoxy-D-ribose 5-phosphate (R02749, EC 5.4.2.7). Catalysed by phosphopentomutase: deoB.
  2-Deoxy-D-ribose 5-phosphate <=> D-Glyceraldehyde 3-phosphate. 2-Deoxy-D-ribose 5-phosphate <=> D-Glyceraldehyde 3-phosphate + Acetaldehyde (R01066, EC 4.1.2.4). Catalysed by deoxyribose-phosphate aldolase: deoC_1 (SPACI_038830), deoC_2 (SPACI_050280), deoC_3 (SPACI_050880).
  2-Deoxy-D-ribose 5-phosphate <=> Deoxyribose. 2-Deoxy-D-ribose 5-phosphate + ADP <=> Deoxyribose + ATP (R02750, EC 2.7.1.15). Catalysed by ribokinase: rbsK_1, rbsK_2.
  3-Oxoacyl-[acyl-carrier protein] <=> (3R)-3-Hydroxyacyl-[acyl-carrier protein]. (3R)-3-Hydroxyacyl-[acyl-carrier protein] + NADP+ <=> 3-Oxoacyl-[acyl-carrier protein] + NADPH + H+ (R02767, EC 1.1.1.100). Catalysed by 3-oxoacyl-[acyl-carrier protein] reductase: fabG.
  (3R)-3-Hydroxyacyl-[acyl-carrier protein] <=> trans-2,3-Dehydroacyl-[acyl-carrier protein]. (3R)-3-Hydroxyacyl-[acyl-carrier protein] <=> trans-2,3-Dehydroacyl-[acyl-carrier protein] + H2O (R10208, EC 4.2.1.59). Catalysed by 3-hydroxyacyl-[acyl-carrier-protein] dehydratase: fabZ.
  UDP-N-acetylmuramoyl-L-alanine <=> UDP-N-acetylmuramoyl-L-alanyl-D-glutamate. ATP + UDP-N-acetylmuramoyl-L-alanine + D-Glutamate <=> ADP + Orthophosphate + UDP-N-acetylmuramoyl-L-alanyl-D-glutamate (R02783, EC 6.3.2.9). Catalysed by UDP-N-acetylmuramoylalanine--D-glutamate ligase: murD (SPACI_021170).
  UDP-N-acetylmuramoyl-L-alanyl-gamma-D-glutamyl-L-lysine <=> UDPMurNAc(oyl-L-Ala-D-gamma-Glu-L-Lys-D-Ala-D-Ala). ATP + UDP-N-acetylmuramoyl-L-alanyl-gamma-D-glutamyl-L-lysine + D-Alanyl-D-alanine <=> ADP + Orthophosphate + UDPMurNAc(oyl-L-Ala-D-gamma-Glu-L-Lys-D-Ala-D-Ala) (R04573, EC 6.3.2.10). Catalysed by UDP-N-acetylmuramoyl-tripeptide--D-alanyl-D-alanine ligase: murF.
  UDPMurNAc(oyl-L-Ala-D-gamma-Glu-L-Lys-D-Ala-D-Ala) <=> MurAc(oyl-L-Ala-D-gamma-Glu-L-Lys-D-Ala-D-Ala)-diphospho-undecaprenol. UDPMurNAc(oyl-L-Ala-D-gamma-Glu-L-Lys-D-Ala-D-Ala) + di-trans,poly-cis-Undecaprenyl phosphate <=> UMP + MurAc(oyl-L-Ala-D-gamma-Glu-L-Lys-D-Ala-D-Ala)-diphospho-undecaprenol (R05629, EC 2.7.8.13). Catalysed by phospho-N-acetylmuramoyl-pentapeptide-transferase: mraY.
  MurAc(oyl-L-Ala-D-gamma-Glu-L-Lys-D-Ala-D-Ala)-diphospho-undecaprenol <=> Undecaprenyl-diphospho-N-acetylmuramoyl-(N-acetylglucosamine)-L-alanyl-gamma-D-glutamyl-L-lysyl-D-alanyl-D-alanine. MurAc(oyl-L-Ala-D-gamma-Glu-L-Lys-D-Ala-D-Ala)-diphospho-undecaprenol + UDP-N-acetyl-alpha-D-glucosamine <=> Undecaprenyl-diphospho-N-acetylmuramoyl-(N-acetylglucosamine)-L-alanyl-gamma-D-glutamyl-L-lysyl-D-alanyl-D-alanine + UDP (R05662, EC 2.4.1.227). Catalysed by UDP-N-acetylglucosamine--N-acetylmuramyl-(pentapeptide) pyrophosphoryl-undecaprenol N-acetylglucosamine transferase: murG.
  XTP <=> Xanthosine 5'-phosphate. XTP + H2O <=> Xanthosine 5'-phosphate + Diphosphate (R02720, EC 3.6.1.66). Catalysed by XTP/dITP diphosphohydrolase: rdgB.
  Pantetheine <=> Pantetheine 4'-phosphate. ATP + Pantetheine <=> ADP + Pantetheine 4'-phosphate (R02971, EC 2.7.1.33). Catalysed by type III pantothenate kinase: coaX.
  Vinylacetyl-CoA <=> Crotonoyl-CoA (R03031, EC 5.3.3.3). Catalysed by 4-hydroxybutyryl-CoA dehydratase / vinylacetyl-CoA-Delta-isomerase: abfD_1, abfD_2.
  3-Mercaptolactate <=> Mercaptopyruvate. 3-Mercaptolactate + NAD+ <=> Mercaptopyruvate + NADH + H+ (R03104, EC 1.1.1.27). Catalysed by L-lactate dehydrogenase: ldh_2.
  UDP-N-acetylmuramoyl-L-alanine <=> UDP-N-acetylmuramate. ATP + UDP-N-acetylmuramate + L-Alanine <=> ADP + Orthophosphate + UDP-N-acetylmuramoyl-L-alanine (R03193, EC 6.3.2.8). Catalysed by UDP-N-acetylmuramate--alanine ligase: murC (SPACI_021200).
  O-Acetyl-L-homoserine <=> L-Cystathionine. O-Acetyl-L-homoserine + L-Cysteine <=> L-Cystathionine + Acetate (R03217, EC 2.5.1.48). Catalysed by cystathionine gamma-synthase: mccB.
  3'-AMP <=> Adenosine. 3'-AMP + H2O <=> Adenosine + Orthophosphate (R01562, EC 3.1.3.6). Catalysed by 5'/3'-nucleotidase: surE.
  3'-UMP <=> Uridine. 3'-UMP + H2O <=> Uridine + Orthophosphate (R01877, EC 3.1.3.6). Catalysed by 5'/3'-nucleotidase: surE.
  Cyanate <=> Carbamate. Cyanate + H+ + HCO3- <=> CO2 + Carbamate (R03546, EC 4.2.1.104). Catalysed by cyanate lyase: cynS (SPACI_046940).
  Carbamate <=> Carbamoyl phosphate. ATP + Carbamate <=> ADP + Carbamoyl phosphate (R01395, EC 6.3.5.5). Catalysed by carbamoyl-phosphate synthase large subunit: carB_1, carB_2; carbamoyl-phosphate synthase small subunit: carA_2.
  D-Allose 6-phosphate <=> D-Allulose 6-phosphate (R09030, EC 5.3.1.6). Catalysed by ribose 5-phosphate isomerase B: ywlF.
  L-Selenocysteine <=> L-Alanine + Hydrogen selenide. L-Selenocysteine + Reduced acceptor <=> Hydrogen selenide + L-Alanine + Acceptor (R03599, EC 4.4.1.16). Catalysed by cysteine desulfurase / selenocysteine lyase: sufS (SPACI_006360).
  Hydrogen selenide <=> Selenophosphoric acid. ATP + Hydrogen selenide + H2O <=> AMP + Selenophosphoric acid + Orthophosphate (R03595, EC 2.7.9.3). Catalysed by selenide, water dikinase: selD (SPACI_057140).
  Selenophosphoric acid <=> L-Selenocysteinyl-tRNA(Sec). L-Seryl-tRNA(Sec) + Selenophosphoric acid <=> L-Selenocysteinyl-tRNA(Sec) + Orthophosphate (R08219, EC 2.9.1.1). Catalysed by L-seryl-tRNA(Ser) seleniumtransferase: selA (SPACI_057270).
  Glutaminyl-tRNA <=> L-Glutamine. ATP + L-Glutamine + tRNA(Gln) <=> AMP + Diphosphate + Glutaminyl-tRNA (R03652, EC 6.1.1.18). Catalysed by glutaminyl-tRNA synthetase: glnS (SPACI_033940).
  Glutaminyl-tRNA <=> L-Glutamyl-tRNA(Gln). Glutaminyl-tRNA + L-Glutamate + Orthophosphate + ADP <=> L-Glutamyl-tRNA(Gln) + L-Glutamine + ATP + H2O (R03905, EC 6.3.5.7). Catalysed by aspartyl-tRNA(Asn)/glutamyl-tRNA(Gln) amidotransferase subunit A: gatA (SPACI_021530); aspartyl-tRNA(Asn)/glutamyl-tRNA(Gln) amidotransferase subunit B: gatB (SPACI_021540); aspartyl-tRNA(Asn)/glutamyl-tRNA(Gln) amidotransferase subunit C: gatC (SPACI_021520).
  L-Glutamyl-tRNA(Gln) <=> L-Glutamate. ATP + L-Glutamate + tRNA(Gln) <=> AMP + Diphosphate + L-Glutamyl-tRNA(Gln) (R03651, EC 6.1.1.24). Catalysed by nondiscriminating glutamyl-tRNA synthetase: gltX.
  3'-CMP <=> Cytidine. 3'-CMP + H2O <=> Cytidine + Orthophosphate (R02370, EC 3.1.3.6). Catalysed by 5'/3'-nucleotidase: surE.
  2-Hydroxyglutarate <=> 2-Hydroxyglutaryl-CoA. Acetyl-CoA + 2-Hydroxyglutarate <=> Acetate + 2-Hydroxyglutaryl-CoA (R04000, EC 2.8.3.12). Catalysed by glutaconate CoA-transferase, subunit A: gctA_1 (SPACI_016370), gctA_2 (SPACI_036800); glutaconate CoA-transferase, subunit B: gctB_1 (SPACI_016380), gctB_2 (SPACI_036790).
  2-Methylbut-2-enoyl-CoA <=> (S)-2-Methylbutanoyl-CoA. (S)-2-Methylbutanoyl-CoA + Acceptor <=> 2-Methylbut-2-enoyl-CoA + Reduced acceptor (R03172, EC 1.3.8.1). Catalysed by butyryl-CoA dehydrogenase: bcd_1, SPACI_016270, mmgC_2, bcd_2, bcd_3.
  Phenylpropanoate <=> trans-Cinnamate. Phenylpropanoate + NAD+ <=> trans-Cinnamate + NADH + H+ (R02252, EC 1.3.1.31). Catalysed by 2-enoate reductase: fldZ_1 (SPACI_037400).
  L-Selenocysteine <=> L-Selenocystathionine. O-Phosphorylhomoserine + L-Selenocysteine <=> L-Selenocystathionine + Orthophosphate (R04944, EC 2.5.1.48). Catalysed by cystathionine gamma-synthase: mccB.
  L-Selenocystathionine <=> Selenohomocysteine. L-Selenocystathionine + H2O <=> Selenohomocysteine + Ammonia + Pyruvate (R04941, EC 4.4.1.13). Catalysed by cysteine-S-conjugate beta-lyase: aar, mgl; cysteine-S-conjugate beta-lyase: patB_1, patB_2, patB_3, patB_4, patB_5, patB_6, patB_7.
  Selenohomocysteine <=> L-Selenomethionine. Selenohomocysteine + 5-Methyltetrahydropteroyltri-L-glutamate <=> L-Selenomethionine + Tetrahydropteroyltri-L-glutamate (R09365, EC 2.1.1.13). Catalysed by 5-methyltetrahydrofolate--homocysteine methyltransferase: acsE_1, acsE_3, acsE_4, acsE_5, acsE_6, acsE_7, metH_13.
  L-Selenomethionine <=> Methaneselenol. L-Selenomethionine + H2O <=> Methaneselenol + Ammonia + 2-Oxobutanoate (R04770, EC 4.4.1.11). Catalysed by methionine-gamma-lyase: megL.
  L-Selenomethionine <=> Selenomethionyl-tRNA(Met). ATP + L-Selenomethionine + tRNA(Met) <=> AMP + Diphosphate + Selenomethionyl-tRNA(Met) (R04773, EC 6.1.1.10). Catalysed by methionyl-tRNA synthetase: metG (SPACI_002390).
  L-Selenocysteine <=> L-Selenocystathionine. O-Succinyl-L-homoserine + L-Selenocysteine <=> L-Selenocystathionine + Succinate (R04946, EC 2.5.1.48). Catalysed by cystathionine gamma-synthase: mccB.
  Guanosine 3'-phosphate <=> Guanosine. Guanosine 3'-phosphate + H2O <=> Guanosine + Orthophosphate (R02148, EC 3.1.3.6). Catalysed by 5'/3'-nucleotidase: surE.
  trans-3-Chloroallyl aldehyde <=> trans-3-Chloro-2-propene-1-ol. trans-3-Chloro-2-propene-1-ol + NAD+ <=> trans-3-Chloroallyl aldehyde + NADH + H+ (R05233, EC 1.1.1.1). Catalysed by acetaldehyde dehydrogenase / alcohol dehydrogenase: adhE_2.
  cis-3-Chloroallyl aldehyde <=> cis-3-Chloro-2-propene-1-ol. cis-3-Chloro-2-propene-1-ol + NAD+ <=> cis-3-Chloroallyl aldehyde + NADH + H+ (R05234, EC 1.1.1.1). Catalysed by acetaldehyde dehydrogenase / alcohol dehydrogenase: adhE_2.
  D-Galactarate <=> 5-Dehydro-4-deoxy-D-glucarate. D-Galactarate <=> 5-Dehydro-4-deoxy-D-glucarate + H2O (R05608, EC 4.2.1.42). Catalysed by galactarate dehydratase: garD (SPACI_007420).
  Cobalt-precorrin 3 <=> Cobalt-precorrin 4. Cobalt-precorrin 3 + S-Adenosyl-L-methionine <=> Cobalt-precorrin 4 + S-Adenosyl-L-homocysteine (R05809, EC 2.1.1.131). Catalysed by precorrin-3B C17-methyltransferase / cobalt-factor III methyltransferase: cbiH.
  L-Allothreonine <=> Glycine. L-Allothreonine <=> Glycine + Acetaldehyde (R06171, EC 4.1.2.48). Catalysed by threonine aldolase: ltaA.
  (S)-2-Aminobutanoate <=> 2-Oxobutanoate. (S)-2-Aminobutanoate + 2-Oxoglutarate <=> 2-Oxobutanoate + L-Glutamate (R10991, EC 2.6.1.42). Catalysed by branched-chain amino acid aminotransferase: ilvK_1, ilvE_1, ilvE_2, ilvK_2.
  H. pylori KDO2-lipid IVA <=> Stearoyl-KDO2-lipid IVA. Octadecanoyl-[acyl-carrier protein] + H. pylori KDO2-lipid IVA <=> Stearoyl-KDO2-lipid IVA + Acyl-carrier protein (R12193, EC 2.3.1.-). Catalysed by Kdo2-lipid IVA lauroyltransferase/acyltransferase: lpxL_1, lpxL_2.
  Acyl-[acyl-carrier protein] <=> Acyl phosphate. Acyl-[acyl-carrier protein] + Orthophosphate <=> Acyl phosphate + Acyl-carrier protein (R12240, EC 2.3.1.274). Catalysed by phosphate acyltransferase: plsX (SPACI_025570).
  2-Dehydro-3-deoxy-L-fuconate <=> (S)-Lactaldehyde. 2-Dehydro-3-deoxy-L-fuconate <=> Pyruvate + (S)-Lactaldehyde (R13181, EC 4.1.2.64). Catalysed by 2-dehydro-3-deoxy-L-fuconate aldolase: yjhH_2 (SPACI_005250).
  D-Cysteate <=> Pyruvate. D-Cysteate + H2O <=> Pyruvate + HSO3- + Ammonia (R13759). Catalysed by L-cysteate sulfo-lyase: cuyA.
  Acyl-[acyl-carrier protein] + Malonyl-[acyl-carrier protein] <=> 3-Oxoacyl-[acyl-carrier protein] + CO2 + Acyl-carrier protein (R02768, EC 2.3.1.179). Catalysed by 3-oxoacyl-[acyl-carrier-protein] synthase II: fabF_1, fabF_2.

## Other genes on the map
  atpB_1 (SPACI_033680): F-type H+-transporting ATPase subunit a [K02108]
  atpB_2 (SPACI_043500): F-type H+-transporting ATPase subunit a [K02108]
  atpB_3 (SPACI_047840): F-type H+-transporting ATPase subunit a [K02108]
  atpF_1 (SPACI_033700): F-type H+-transporting ATPase subunit b [K02109]
  atpF_2 (SPACI_043480): F-type H+-transporting ATPase subunit b [K02109]
  atpF_3 (SPACI_047820): F-type H+-transporting ATPase subunit b [K02109]
  atpE_1 (SPACI_033690): F-type H+-transporting ATPase subunit c [K02110]
  atpE_2 (SPACI_043490): F-type H+-transporting ATPase subunit c [K02110]
  atpE_3 (SPACI_047830): F-type H+-transporting ATPase subunit c [K02110]
  atpA_1 (SPACI_033720): F-type H+/Na+-transporting ATPase subunit alpha [K02111; EC 7.1.2.2, 7.2.2.1]
  atpA_2 (SPACI_043460): F-type H+/Na+-transporting ATPase subunit alpha [K02111; EC 7.1.2.2, 7.2.2.1]
  atpA_3 (SPACI_047800): F-type H+/Na+-transporting ATPase subunit alpha [K02111; EC 7.1.2.2, 7.2.2.1]
  atpD_1 (SPACI_033740): F-type H+/Na+-transporting ATPase subunit beta [K02112; EC 7.1.2.2, 7.2.2.1]
  atpD_2 (SPACI_043440): F-type H+/Na+-transporting ATPase subunit beta [K02112; EC 7.1.2.2, 7.2.2.1]
  atpD_3 (SPACI_047780): F-type H+/Na+-transporting ATPase subunit beta [K02112; EC 7.1.2.2, 7.2.2.1]
  atpH_1 (SPACI_033710): F-type H+-transporting ATPase subunit delta [K02113]
  atpH_2 (SPACI_043470): F-type H+-transporting ATPase subunit delta [K02113]
  atpH_3 (SPACI_047810): F-type H+-transporting ATPase subunit delta [K02113]
  atpC_1 (SPACI_033750): F-type H+-transporting ATPase subunit epsilon [K02114]
  atpC_2 (SPACI_043430): F-type H+-transporting ATPase subunit epsilon [K02114]
  atpC_3 (SPACI_047770): F-type H+-transporting ATPase subunit epsilon [K02114]
  atpG_1 (SPACI_033730): F-type H+-transporting ATPase subunit gamma [K02115]
  atpG_2 (SPACI_043450): F-type H+-transporting ATPase subunit gamma [K02115]
  atpG_3 (SPACI_047790): F-type H+-transporting ATPase subunit gamma [K02115]
  fucU (SPACI_050330): L-fucose mutarotase [K02431; EC 5.1.3.29]
  petB (SPACI_052620): cytochrome b6 [K02635]
  petC (SPACI_052660): quinol---cytochrome c reductase iron-sulfur subunit, bacillus type [K03886; EC 7.1.1.8]
  qcrB (SPACI_052650): quinol---cytochrome c reductase cytochrome b subunit, bacillus type [K03887; EC 7.1.1.8]
  pbpA (SPACI_027720): penicillin-binding protein A [K05364]
  mtgA_2 (SPACI_027520): penicillin-binding protein 1A [K05366; EC 2.4.99.28, 3.4.16.4]
  mtgA_3 (SPACI_029940): penicillin-binding protein 1A [K05366; EC 2.4.99.28, 3.4.16.4]
  mrdA_1 (SPACI_019750): penicillin-binding protein 2 [K05515; EC 3.4.16.4]
  mrdA_2 (SPACI_038160): penicillin-binding protein 2 [K05515; EC 3.4.16.4]
  mrdA_3 (SPACI_038350): penicillin-binding protein 2 [K05515; EC 3.4.16.4]
  mrdA_4 (SPACI_051080): penicillin-binding protein 2 [K05515; EC 3.4.16.4]
  dacB_1 (SPACI_000870): serine-type D-Ala-D-Ala carboxypeptidase (penicillin-binding protein 5/6) [K07258; EC 3.4.16.4]
  dacB_2 (SPACI_028800): serine-type D-Ala-D-Ala carboxypeptidase (penicillin-binding protein 5/6) [K07258; EC 3.4.16.4]
  dacF (SPACI_029010): serine-type D-Ala-D-Ala carboxypeptidase (penicillin-binding protein 5/6) [K07258; EC 3.4.16.4]
  dacB_3 (SPACI_048160): serine-type D-Ala-D-Ala carboxypeptidase (penicillin-binding protein 5/6) [K07258; EC 3.4.16.4]
  spoVD_1 (SPACI_000770): stage V sporulation protein D (sporulation-specific penicillin-binding protein) [K08384]
  spoVD_2 (SPACI_021130): stage V sporulation protein D (sporulation-specific penicillin-binding protein) [K08384]
  spoVD_3 (SPACI_029430): stage V sporulation protein D (sporulation-specific penicillin-binding protein) [K08384]

This pathway is Metabolic pathways - Sporomusa acidovorans.
KEGG pathway sacv01100

## Modules complete in this genome
  Lysine biosynthesis, DAP aminotransferase pathway, aspartate => lysine (M00527)
  Valine/isoleucine biosynthesis, pyruvate => valine / 2-oxobutanoate => isoleucine (M00019)
  Serine biosynthesis, glycerate-3P => serine (M00020)
  Cysteine biosynthesis, serine => cysteine (M00021)
  Shikimate pathway, phosphoenolpyruvate + erythrose-4P => chorismate (M00022)
  Tryptophan biosynthesis, chorismate => tryptophan (M00023)
  Histidine biosynthesis, PRPP => histidine (M00026)
  Ornithine biosynthesis, glutamate => ornithine (M00028)
  Adenine ribonucleotide biosynthesis, IMP => ADP,ATP (M00049)
  Guanine ribonucleotide biosynthesis, IMP => GDP,GTP (M00050)
  Pyrimidine ribonucleotide biosynthesis, UMP => UDP/UTP,CDP/CTP (M00052)
  Polyamine biosynthesis, arginine => ornithine => putrescine (M00134)
  beta-Oxidation, acyl-CoA synthesis (M00086)
  Polyamine biosynthesis, arginine => agmatine => putrescine => spermidine (M00133)
  CMP-KDO biosynthesis, ribulose-5P => CMP-KDO (M00063)
  C1-unit interconversion, prokaryotes (M00140)
  Histidine degradation, histidine => N-formiminoglutamate => glutamate (M00045)
  Glycolysis, core module involving three-carbon compounds (M00002)
  Gluconeogenesis, oxaloacetate => fructose-6P (M00003)
  PRPP biosynthesis, ribose-5P => PRPP (M00005)
  Glycolysis (Embden-Meyerhof pathway), glucose => pyruvate (M00001)
  Pantothenate biosynthesis, valine/L-aspartate => pantothenate (M00119)
  Reductive acetyl-CoA pathway (Wood-Ljungdahl pathway) (M00377)
  Pentose phosphate pathway, non-oxidative phase, fructose-6P => ribose-5P (M00007)
  Proline biosynthesis, glutamate => proline (M00015)
  Methionine biosynthesis, aspartate => homoserine => methionine (M00017)
  Threonine biosynthesis, aspartate => homoserine => threonine (M00018)
  Coenzyme A biosynthesis, pantothenate => CoA (M00120)
  C5 isoprenoid biosynthesis, non-mevalonate pathway (M00096)
  Cytochrome bc1 complex respiratory unit (M00151)
  UDP-Glc biosynthesis, Glc => UDP-Glc (M00549)
  Isoleucine biosynthesis, threonine => 2-oxobutanoate => isoleucine (M00570)
  F-type ATPase, prokaryotes and chloroplasts (M00157)
  Phosphate acetyltransferase-acetate kinase pathway, acetyl-CoA => acetate (M00579)
  Leucine biosynthesis, 2-oxoisovalerate => 2-oxoisocaproate (M00432)
  Fatty acid biosynthesis, elongation (M00083)
  Phosphatidylethanolamine (PE) biosynthesis, PA => PS => PE (M00093)
  Arginine biosynthesis, ornithine => arginine (M00844)
  Heme biosynthesis, archaea, siroheme => heme (M00847)
  dTDP-L-Rha biosynthesis, Glc-1P => dTDP-L-Rha (M00793)
  Glycogen biosynthesis, glucose-1P => glycogen/starch (M00854)
  Lipoic acid biosynthesis, plants and bacteria, octanoyl-ACP => dihydrolipoyl-E2/H (M00881)
  UDP-GlcNAc biosynthesis, prokaryotes, Fru-6P => UDP-GlcNAc (M00909)
  Pyridoxal phosphate biosynthesis, R5P + glyceraldehyde-3P + glutamine => pyridoxal-P (M00916)
  Thiamine salvage pathway, HMP/HET => TMP (M00899)
  UDP-MurNAc biosynthesis, Fru-6P => UDP-MurNAc (M00995)
  UDP-ManNAcA biosynthesis, UDP-GlcNAc => UDP-ManNAcA (M01014)
  GDP-Man biosynthesis, Man => GDP-Man (M01015)
  GDP-Man biosynthesis, Fru-6P => GDP-Man (M01000)
  GDP-D-Rha biosynthesis, GDP-Man => GDP-D-Rha (M01018)
